One subsystem of KBase model GCF_000014225.1, a genome-scale metabolic model of Paraglaciecola sp. T6c: 6 reactions and 16 genes.
The model file names no subsystems; reactions are grouped by the subsystem or pathway that their identifiers have in BiGG, VMH, KEGG or MetaCyc, so a group may be only a fragment of its pathway.

- ATP + Glycine + gamma-Glutamylcysteine => ADP + Phosphate + GSH + H+ in the cytosol. gamma-L-Glutamyl-L-cysteine:glycine ligase (ADP-forming) (EC 6.3.2.3), encoded by PATL_RS02110 and PATL_RS05885 and PATL_RS11800.
- H2O2 + 2 GSH => 2 H2O + Oxidized glutathione in the cytosol. Glutathione:hydrogen-peroxide oxidoreductase (EC 1.11.1.9), encoded by PATL_RS12920.
- NADP + 2 GSH <=> NADPH + H+ + Oxidized glutathione in the cytosol. glutathione:NADP+ oxidoreductase (EC 1.6.4.2, 1.8.1.7), encoded by PATL_RS21565.
- H2O + GSH <=> L-Glutamate + Cys-Gly in the cytosol. glutathione gamma-glutamylaminopeptidase (EC 2.3.2.2, 3.4.19.13), encoded by PATL_RS10485 and PATL_RS17725 and PATL_RS09620.
- ATP + L-Glutamate + L-Cysteine => ADP + Phosphate + H+ + gamma-Glutamylcysteine in the cytosol. L-Glutamate:L-cysteine gamma-ligase (ADP-forming) (EC 6.3.2.2), encoded by PATL_RS06990.
- H2O + Cys-Gly <=> Glycine + L-Cysteine in the cytosol. L-cysteinylglycine dipeptidase (EC 3.4.11.1, 3.4.11.2, 3.4.11.23), encoded by (PATL_RS06355 and PATL_RS07535) or (PATL_RS11555 and PATL_RS18260) or (PATL_RS09750 and PATL_RS10185) or PATL_RS20150.

Subsystem: Glutathione metabolism